One subsystem of Gut microbiome atlas model msp_1525, a genome-scale metabolic model of [Clostridium] hylemonae (metagenomic species pangenome msp_1525): 4 reactions.
The model file names no subsystems; reactions are grouped by the subsystem or pathway that their identifiers have in BiGG, VMH, KEGG or MetaCyc, so a group may be only a fragment of its pathway.

1. pyrimidine phosphatase, EC 3.1.3.-
   H2O + 5-Amino-6--5-phosphoribitylaminouracil → Phosphate + H+ + 4--1-D-Ribitylamino-5-aminouracil  (cytosol)

2. ATP:FMN adenylyltransferase, EC 2.7.7.2
   ATP + FMN → PPi + FAD  (cytosol)

3. Riboflavin-5-phosphate phosphohydrolase (acid optimum), EC 3.1.3.2
   H2O + FMN → Phosphate + H+ + Riboflavin  (cytosol)

4. ATP:riboflavin 5'-phosphotransferase, EC 2.7.1.26
   ATP + Riboflavin → ADP + FMN  (cytosol)

Subsystem: Riboflavin metabolism